Fatty acid metabolism - Cereibacter sphaeroides 2.4.1
KEGG pathway rsp01212
Organism: Cereibacter sphaeroides 2.4.1 (Prokaryotes > Bacteria > Alphaproteobacteria > Cereibacter)
Derived from the reference map by orthology, which does not show that the pathway is active here.
Class: Pathway map

## Fatty acid biosynthesis, elongation (module M00083, complete in this genome)
1. Acetyl-[acyl-carrier protein] + Malonyl-[acyl-carrier protein] => Acetoacetyl-[acp]. Acetyl-[acyl-carrier protein] + Malonyl-[acyl-carrier protein] <=> Acetoacetyl-[acp] + CO2 + Acyl-carrier protein (R04355, EC 2.3.1.179, 2.3.1.41). Catalysed by 3-oxoacyl-[acyl-carrier-protein] synthase I: fabB (RSP_3177), RSP_3468; 3-oxoacyl-[acyl-carrier-protein] synthase II: fabF (RSP_2464).
2. Acetoacetyl-[acp] => (3R)-3-Hydroxybutanoyl-[acyl-carrier protein]. (3R)-3-Hydroxybutanoyl-[acyl-carrier protein] + NADP+ <=> Acetoacetyl-[acp] + NADPH + H+ (R04533, EC 1.1.1.100). Catalysed by 3-oxoacyl-[acyl-carrier protein] reductase: RSP_0610, RSP_2371, fabG (RSP_2461), fabG1 (RSP_2538), RSP_3062, RSP_3440.
3. (3R)-3-Hydroxybutanoyl-[acyl-carrier protein] => But-2-enoyl-[acyl-carrier protein]. (3R)-3-Hydroxybutanoyl-[acyl-carrier protein] <=> But-2-enoyl-[acyl-carrier protein] + H2O (R04428, EC 4.2.1.59). Catalysed by 3-hydroxyacyl-[acyl-carrier protein] dehydratase / trans-2-decenoyl-[acyl-carrier protein] isomerase: fabA (RSP_3178); 3-hydroxyacyl-[acyl-carrier-protein] dehydratase: fabZ (RSP_2712).
4. But-2-enoyl-[acyl-carrier protein] => Butyryl-[acp]. Butyryl-[acp] + NAD+ <=> But-2-enoyl-[acyl-carrier protein] + NADH + H+ (R04429, EC 1.3.1.9). Catalysed by enoyl-[acyl-carrier protein] reductase I: RSP_1256, fabI1 (RSP_2344), fabI (RSP_3176). Alternatively: Butyryl-[acp] + NADP+ <=> But-2-enoyl-[acyl-carrier protein] + NADPH + H+ (R04430, EC 1.3.1.10). Catalysed by enoyl-[acyl-carrier protein] reductase I: RSP_1256, fabI1, fabI.
5. Butyryl-[acp] + Malonyl-[acyl-carrier protein] => 3-Oxohexanoyl-[acp]. Butyryl-[acp] + Malonyl-[acyl-carrier protein] <=> 3-Oxohexanoyl-[acp] + CO2 + Acyl-carrier protein (R04952, EC 2.3.1.179, 2.3.1.41). Catalysed by 3-oxoacyl-[acyl-carrier-protein] synthase I: fabB, RSP_3468; 3-oxoacyl-[acyl-carrier-protein] synthase II: fabF.
6. 3-Oxohexanoyl-[acp] => (3R)-3-Hydroxyhexanoyl-[acyl-carrier protein]. (3R)-3-Hydroxyhexanoyl-[acyl-carrier protein] + NADP+ <=> 3-Oxohexanoyl-[acp] + NADPH + H+ (R04953, EC 1.1.1.100). Catalysed by 3-oxoacyl-[acyl-carrier protein] reductase: RSP_0610, RSP_2371, fabG, fabG1, RSP_3062, RSP_3440.
7. (3R)-3-Hydroxyhexanoyl-[acyl-carrier protein] => trans-Hex-2-enoyl-[acp]. (3R)-3-Hydroxyhexanoyl-[acyl-carrier protein] <=> trans-Hex-2-enoyl-[acp] + H2O (R04954, EC 4.2.1.59). Catalysed by 3-hydroxyacyl-[acyl-carrier protein] dehydratase / trans-2-decenoyl-[acyl-carrier protein] isomerase: fabA; 3-hydroxyacyl-[acyl-carrier-protein] dehydratase: fabZ.
8. trans-Hex-2-enoyl-[acp] => Hexanoyl-[acp]. Hexanoyl-[acp] + NAD+ <=> trans-Hex-2-enoyl-[acp] + NADH + H+ (R04955, EC 1.3.1.9). Catalysed by enoyl-[acyl-carrier protein] reductase I: RSP_1256, fabI1, fabI. Alternatively: Hexanoyl-[acp] + NADP+ <=> trans-Hex-2-enoyl-[acp] + NADPH + H+ (R04956, EC 1.3.1.10). Catalysed by enoyl-[acyl-carrier protein] reductase I: RSP_1256, fabI1, fabI.
9. Hexanoyl-[acp] + Malonyl-[acyl-carrier protein] => 3-Oxooctanoyl-[acp]. Hexanoyl-[acp] + Malonyl-[acyl-carrier protein] <=> 3-Oxooctanoyl-[acp] + CO2 + Acyl-carrier protein (R04957, EC 2.3.1.179, 2.3.1.41). Catalysed by 3-oxoacyl-[acyl-carrier-protein] synthase I: fabB, RSP_3468; 3-oxoacyl-[acyl-carrier-protein] synthase II: fabF.
10. 3-Oxooctanoyl-[acp] => (3R)-3-Hydroxyoctanoyl-[acyl-carrier protein]. (3R)-3-Hydroxyoctanoyl-[acyl-carrier protein] + NADP+ <=> 3-Oxooctanoyl-[acp] + NADPH + H+ (R04536, EC 1.1.1.100). Catalysed by 3-oxoacyl-[acyl-carrier protein] reductase: RSP_0610, RSP_2371, fabG, fabG1, RSP_3062, RSP_3440.
11. (3R)-3-Hydroxyoctanoyl-[acyl-carrier protein] => trans-Oct-2-enoyl-[acp]. (3R)-3-Hydroxyoctanoyl-[acyl-carrier protein] <=> trans-Oct-2-enoyl-[acp] + H2O (R04537, EC 4.2.1.59). Catalysed by 3-hydroxyacyl-[acyl-carrier protein] dehydratase / trans-2-decenoyl-[acyl-carrier protein] isomerase: fabA; 3-hydroxyacyl-[acyl-carrier-protein] dehydratase: fabZ.
12. trans-Oct-2-enoyl-[acp] => Octanoyl-[acp]. Octanoyl-[acp] + NAD+ <=> trans-Oct-2-enoyl-[acp] + NADH + H+ (R04958, EC 1.3.1.9). Catalysed by enoyl-[acyl-carrier protein] reductase I: RSP_1256, fabI1, fabI. Alternatively: Octanoyl-[acp] + NADP+ <=> trans-Oct-2-enoyl-[acp] + NADPH + H+ (R04959, EC 1.3.1.10). Catalysed by enoyl-[acyl-carrier protein] reductase I: RSP_1256, fabI1, fabI.
13. Octanoyl-[acp] + Malonyl-[acyl-carrier protein] => 3-Oxodecanoyl-[acp]. Octanoyl-[acp] + Malonyl-[acyl-carrier protein] <=> 3-Oxodecanoyl-[acp] + CO2 + Acyl-carrier protein (R04960, EC 2.3.1.179, 2.3.1.41). Catalysed by 3-oxoacyl-[acyl-carrier-protein] synthase I: fabB, RSP_3468; 3-oxoacyl-[acyl-carrier-protein] synthase II: fabF.
14. 3-Oxodecanoyl-[acp] => (3R)-3-Hydroxydecanoyl-[acyl-carrier protein]. (3R)-3-Hydroxydecanoyl-[acyl-carrier protein] + NADP+ <=> 3-Oxodecanoyl-[acp] + NADPH (R04534, EC 1.1.1.100). Catalysed by 3-oxoacyl-[acyl-carrier protein] reductase: RSP_0610, RSP_2371, fabG, fabG1, RSP_3062, RSP_3440.
15. (3R)-3-Hydroxydecanoyl-[acyl-carrier protein] => trans-Dec-2-enoyl-[acp]. (3R)-3-Hydroxydecanoyl-[acyl-carrier protein] <=> trans-Dec-2-enoyl-[acp] + H2O (R04535, EC 4.2.1.59). Catalysed by 3-hydroxyacyl-[acyl-carrier protein] dehydratase / trans-2-decenoyl-[acyl-carrier protein] isomerase: fabA; 3-hydroxyacyl-[acyl-carrier-protein] dehydratase: fabZ.
16. trans-Dec-2-enoyl-[acp] => Decanoyl-[acp]. Decanoyl-[acp] + NAD+ <=> trans-Dec-2-enoyl-[acp] + NADH + H+ (R04961, EC 1.3.1.9). Catalysed by enoyl-[acyl-carrier protein] reductase I: RSP_1256, fabI1, fabI. Alternatively: Decanoyl-[acp] + NADP+ <=> trans-Dec-2-enoyl-[acp] + NADPH + H+ (R04962, EC 1.3.1.10). Catalysed by enoyl-[acyl-carrier protein] reductase I: RSP_1256, fabI1, fabI.
17. Decanoyl-[acp] + Malonyl-[acyl-carrier protein] => 3-Oxododecanoyl-[acp]. Decanoyl-[acp] + Malonyl-[acyl-carrier protein] <=> 3-Oxododecanoyl-[acp] + CO2 + Acyl-carrier protein (R04963, EC 2.3.1.179, 2.3.1.41). Catalysed by 3-oxoacyl-[acyl-carrier-protein] synthase I: fabB, RSP_3468; 3-oxoacyl-[acyl-carrier-protein] synthase II: fabF.
18. 3-Oxododecanoyl-[acp] => (3R)-3-Hydroxydodecanoyl-[acyl-carrier protein]. (3R)-3-Hydroxydodecanoyl-[acyl-carrier protein] + NADP+ <=> 3-Oxododecanoyl-[acp] + NADPH + H+ (R04964, EC 1.1.1.100). Catalysed by 3-oxoacyl-[acyl-carrier protein] reductase: RSP_0610, RSP_2371, fabG, fabG1, RSP_3062, RSP_3440.
19. (3R)-3-Hydroxydodecanoyl-[acyl-carrier protein] => trans-Dodec-2-enoyl-[acp]. (3R)-3-Hydroxydodecanoyl-[acyl-carrier protein] <=> trans-Dodec-2-enoyl-[acp] + H2O (R04965, EC 4.2.1.59). Catalysed by 3-hydroxyacyl-[acyl-carrier protein] dehydratase / trans-2-decenoyl-[acyl-carrier protein] isomerase: fabA; 3-hydroxyacyl-[acyl-carrier-protein] dehydratase: fabZ.
20. trans-Dodec-2-enoyl-[acp] => Dodecanoyl-[acyl-carrier protein]. Dodecanoyl-[acyl-carrier protein] + NAD+ <=> trans-Dodec-2-enoyl-[acp] + NADH + H+ (R04724, EC 1.3.1.9). Catalysed by enoyl-[acyl-carrier protein] reductase I: RSP_1256, fabI1, fabI. Alternatively: Dodecanoyl-[acyl-carrier protein] + NADP+ <=> trans-Dodec-2-enoyl-[acp] + NADPH + H+ (R04725, EC 1.3.1.10). Catalysed by enoyl-[acyl-carrier protein] reductase I: RSP_1256, fabI1, fabI.
21. Dodecanoyl-[acyl-carrier protein] + Malonyl-[acyl-carrier protein] => 3-Oxotetradecanoyl-[acp]. Dodecanoyl-[acyl-carrier protein] + Malonyl-[acyl-carrier protein] <=> 3-Oxotetradecanoyl-[acp] + CO2 + Acyl-carrier protein (R04726, EC 2.3.1.179, 2.3.1.41). Catalysed by 3-oxoacyl-[acyl-carrier-protein] synthase I: fabB, RSP_3468; 3-oxoacyl-[acyl-carrier-protein] synthase II: fabF.
22. 3-Oxotetradecanoyl-[acp] => (3R)-3-Hydroxytetradecanoyl-[acyl-carrier protein]. (3R)-3-Hydroxytetradecanoyl-[acyl-carrier protein] + NADP+ <=> 3-Oxotetradecanoyl-[acp] + NADPH + H+ (R04566, EC 1.1.1.100). Catalysed by 3-oxoacyl-[acyl-carrier protein] reductase: RSP_0610, RSP_2371, fabG, fabG1, RSP_3062, RSP_3440.
23. (3R)-3-Hydroxytetradecanoyl-[acyl-carrier protein] => trans-Tetradec-2-enoyl-[acp]. (3R)-3-Hydroxytetradecanoyl-[acyl-carrier protein] <=> trans-Tetradec-2-enoyl-[acp] + H2O (R04568, EC 4.2.1.59). Catalysed by 3-hydroxyacyl-[acyl-carrier protein] dehydratase / trans-2-decenoyl-[acyl-carrier protein] isomerase: fabA; 3-hydroxyacyl-[acyl-carrier-protein] dehydratase: fabZ.
24. trans-Tetradec-2-enoyl-[acp] => Tetradecanoyl-[acp]. Tetradecanoyl-[acp] + NAD+ <=> trans-Tetradec-2-enoyl-[acp] + NADH + H+ (R04966, EC 1.3.1.9). Catalysed by enoyl-[acyl-carrier protein] reductase I: RSP_1256, fabI1, fabI. Alternatively: Tetradecanoyl-[acp] + NADP+ <=> trans-Tetradec-2-enoyl-[acp] + NADPH + H+ (R04967, EC 1.3.1.10). Catalysed by enoyl-[acyl-carrier protein] reductase I: RSP_1256, fabI1, fabI.
25. Tetradecanoyl-[acp] + Malonyl-[acyl-carrier protein] => 3-Oxohexadecanoyl-[acp]. Tetradecanoyl-[acp] + Malonyl-[acyl-carrier protein] <=> 3-Oxohexadecanoyl-[acp] + CO2 + Acyl-carrier protein (R04968, EC 2.3.1.179, 2.3.1.41). Catalysed by 3-oxoacyl-[acyl-carrier-protein] synthase I: fabB, RSP_3468; 3-oxoacyl-[acyl-carrier-protein] synthase II: fabF.
26. 3-Oxohexadecanoyl-[acp] => (3R)-3-Hydroxypalmitoyl-[acyl-carrier protein]. (3R)-3-Hydroxypalmitoyl-[acyl-carrier protein] + NADP+ <=> 3-Oxohexadecanoyl-[acp] + NADPH + H+ (R04543, EC 1.1.1.100). Catalysed by 3-oxoacyl-[acyl-carrier protein] reductase: RSP_0610, RSP_2371, fabG, fabG1, RSP_3062, RSP_3440.
27. (3R)-3-Hydroxypalmitoyl-[acyl-carrier protein] => trans-Hexadec-2-enoyl-[acp]. (3R)-3-Hydroxypalmitoyl-[acyl-carrier protein] <=> trans-Hexadec-2-enoyl-[acp] + H2O (R04544, EC 4.2.1.59). Catalysed by 3-hydroxyacyl-[acyl-carrier protein] dehydratase / trans-2-decenoyl-[acyl-carrier protein] isomerase: fabA; 3-hydroxyacyl-[acyl-carrier-protein] dehydratase: fabZ.
28. trans-Hexadec-2-enoyl-[acp] => Hexadecanoyl-[acp]. Hexadecanoyl-[acp] + NAD+ <=> trans-Hexadec-2-enoyl-[acp] + NADH + H+ (R04969, EC 1.3.1.9). Catalysed by enoyl-[acyl-carrier protein] reductase I: RSP_1256, fabI1, fabI. Alternatively: Hexadecanoyl-[acp] + NADP+ <=> trans-Hexadec-2-enoyl-[acp] + NADPH + H+ (R04970, EC 1.3.1.10). Catalysed by enoyl-[acyl-carrier protein] reductase I: RSP_1256, fabI1, fabI.

## Fatty acid biosynthesis, initiation (module M00082, complete in this genome)
1. Acetyl-CoA => Malonyl-CoA. ATP + Acetyl-CoA + HCO3- <=> ADP + Orthophosphate + Malonyl-CoA (R00742, EC 6.4.1.2). Catalysed by acetyl-CoA carboxylase, biotin carboxylase subunit: accC (RSP_0191); acetyl-CoA carboxylase carboxyl transferase subunit alpha: accA (RSP_1772); acetyl-CoA carboxylase carboxyl transferase subunit beta: accD (RSP_0929); acetyl-CoA carboxylase biotin carboxyl carrier protein: accB (RSP_0190).
2. Malonyl-CoA => Malonyl-[acyl-carrier protein]. Malonyl-CoA + Acyl-carrier protein <=> CoA + Malonyl-[acyl-carrier protein] (R01626, EC 2.3.1.39). Catalysed by [acyl-carrier-protein] S-malonyltransferase: fabD (RSP_2682).
3. From the substrate of step 1: Acetyl-CoA => Acetyl-[acyl-carrier protein]. Reaction R01624. No gene is listed for this step.
4. Acetyl-[acyl-carrier protein] + Malonyl-[acyl-carrier protein] => Acetoacetyl-[acp]. Reaction R04355 (fabB, RSP_3468, fabF), as in step 1 of module M00083.
* Alternative to steps 3-4: Acetyl-CoA + Malonyl-[acyl-carrier protein] => Acetoacetyl-[acp]. Acetyl-CoA + Malonyl-[acyl-carrier protein] <=> Acetoacetyl-[acp] + CoA + CO2 (R10707, EC 2.3.1.180). Catalysed by 3-oxoacyl-[acyl-carrier-protein] synthase III: fabH (RSP_2612).

## Further reactions
* trans-Hexadec-2-enoyl-CoA <=> (S)-3-Hydroxyhexadecanoyl-CoA. (S)-3-Hydroxyhexadecanoyl-CoA <=> trans-Hexadec-2-enoyl-CoA + H2O (R04738, EC 4.2.1.17). Catalysed by 3-hydroxyacyl-CoA dehydrogenase / enoyl-CoA hydratase / 3-hydroxybutyryl-CoA epimerase: RSP_2196.
* (S)-3-Hydroxyhexadecanoyl-CoA <=> 3-Oxopalmitoyl-CoA. (S)-3-Hydroxyhexadecanoyl-CoA + NAD+ <=> 3-Oxopalmitoyl-CoA + NADH + H+ (R04737, EC 1.1.1.35). Catalysed by 3-hydroxyacyl-CoA dehydrogenase / enoyl-CoA hydratase / 3-hydroxybutyryl-CoA epimerase: RSP_2196; 3-hydroxyacyl-CoA dehydrogenase: 3-hydroxyacyl-CoA dehydrogenase (RSP_3535).
* trans-Tetradec-2-enoyl-CoA <=> (S)-3-Hydroxytetradecanoyl-CoA. (S)-3-Hydroxytetradecanoyl-CoA <=> trans-Tetradec-2-enoyl-CoA + H2O (R04740, EC 4.2.1.17). Catalysed by 3-hydroxyacyl-CoA dehydrogenase / enoyl-CoA hydratase / 3-hydroxybutyryl-CoA epimerase: RSP_2196.
* (S)-3-Hydroxytetradecanoyl-CoA <=> 3-Oxotetradecanoyl-CoA. (S)-3-Hydroxytetradecanoyl-CoA + NAD+ <=> 3-Oxotetradecanoyl-CoA + NADH (R04739, EC 1.1.1.35). Catalysed by 3-hydroxyacyl-CoA dehydrogenase / enoyl-CoA hydratase / 3-hydroxybutyryl-CoA epimerase: RSP_2196; 3-hydroxyacyl-CoA dehydrogenase: 3-hydroxyacyl-CoA dehydrogenase.
* 2-trans-Dodecenoyl-CoA <=> (S)-3-Hydroxydodecanoyl-CoA. (S)-3-Hydroxydodecanoyl-CoA <=> 2-trans-Dodecenoyl-CoA + H2O (R04170, EC 4.2.1.17). Catalysed by 3-hydroxyacyl-CoA dehydrogenase / enoyl-CoA hydratase / 3-hydroxybutyryl-CoA epimerase: RSP_2196.
* (S)-3-Hydroxydodecanoyl-CoA <=> 3-Oxododecanoyl-CoA. (S)-3-Hydroxydodecanoyl-CoA + NAD+ <=> 3-Oxododecanoyl-CoA + NADH + H+ (R04741, EC 1.1.1.35). Catalysed by 3-hydroxyacyl-CoA dehydrogenase / enoyl-CoA hydratase / 3-hydroxybutyryl-CoA epimerase: RSP_2196; 3-hydroxyacyl-CoA dehydrogenase: 3-hydroxyacyl-CoA dehydrogenase.
* trans-Dec-2-enoyl-CoA <=> (S)-Hydroxydecanoyl-CoA. (S)-Hydroxydecanoyl-CoA <=> trans-Dec-2-enoyl-CoA + H2O (R04744, EC 4.2.1.17). Catalysed by 3-hydroxyacyl-CoA dehydrogenase / enoyl-CoA hydratase / 3-hydroxybutyryl-CoA epimerase: RSP_2196.
* (S)-Hydroxydecanoyl-CoA <=> 3-Oxodecanoyl-CoA. (S)-Hydroxydecanoyl-CoA + NAD+ <=> 3-Oxodecanoyl-CoA + NADH + H+ (R04743, EC 1.1.1.35). Catalysed by 3-hydroxyacyl-CoA dehydrogenase: 3-hydroxyacyl-CoA dehydrogenase.
* trans-Oct-2-enoyl-CoA <=> (S)-3-Hydroxyoctanoyl-CoA. (S)-3-Hydroxyoctanoyl-CoA <=> trans-Oct-2-enoyl-CoA + H2O (R04746, EC 4.2.1.17). Catalysed by 3-hydroxyacyl-CoA dehydrogenase / enoyl-CoA hydratase / 3-hydroxybutyryl-CoA epimerase: RSP_2196.
* (S)-3-Hydroxyoctanoyl-CoA <=> 3-Oxooctanoyl-CoA. (S)-3-Hydroxyoctanoyl-CoA + NAD+ <=> 3-Oxooctanoyl-CoA + NADH + H+ (R04745, EC 1.1.1.35). Catalysed by 3-hydroxyacyl-CoA dehydrogenase / enoyl-CoA hydratase / 3-hydroxybutyryl-CoA epimerase: RSP_2196; 3-hydroxyacyl-CoA dehydrogenase: 3-hydroxyacyl-CoA dehydrogenase.
* trans-Hex-2-enoyl-CoA <=> (S)-Hydroxyhexanoyl-CoA. (S)-Hydroxyhexanoyl-CoA <=> trans-Hex-2-enoyl-CoA + H2O (R04749, EC 4.2.1.17). Catalysed by 3-hydroxyacyl-CoA dehydrogenase / enoyl-CoA hydratase / 3-hydroxybutyryl-CoA epimerase: RSP_2196.
* (S)-Hydroxyhexanoyl-CoA <=> 3-Oxohexanoyl-CoA. (S)-Hydroxyhexanoyl-CoA + NAD+ <=> 3-Oxohexanoyl-CoA + NADH + H+ (R04748, EC 1.1.1.35). Catalysed by 3-hydroxyacyl-CoA dehydrogenase / enoyl-CoA hydratase / 3-hydroxybutyryl-CoA epimerase: RSP_2196; 3-hydroxyacyl-CoA dehydrogenase: 3-hydroxyacyl-CoA dehydrogenase.
* 3-Oxohexanoyl-CoA <=> Butanoyl-CoA + Acetyl-CoA. Acetyl-CoA + Butanoyl-CoA <=> CoA + 3-Oxohexanoyl-CoA (R01177, EC 2.3.1.9). Catalysed by acetyl-CoA C-acetyltransferase: RSP_0745, RSP_1354, RSP_2197, RSP_3184.
* Crotonoyl-CoA <=> (S)-3-Hydroxybutanoyl-CoA. (S)-3-Hydroxybutanoyl-CoA <=> Crotonoyl-CoA + H2O (R03026, EC 4.2.1.17). Catalysed by 3-hydroxyacyl-CoA dehydrogenase / enoyl-CoA hydratase / 3-hydroxybutyryl-CoA epimerase: RSP_2196.
* (S)-3-Hydroxybutanoyl-CoA <=> Acetoacetyl-CoA. (S)-3-Hydroxybutanoyl-CoA + NAD+ <=> Acetoacetyl-CoA + NADH + H+ (R01975, EC 1.1.1.35). Catalysed by 3-hydroxyacyl-CoA dehydrogenase / enoyl-CoA hydratase / 3-hydroxybutyryl-CoA epimerase: RSP_2196; 3-hydroxyacyl-CoA dehydrogenase: 3-hydroxyacyl-CoA dehydrogenase.
* Acetoacetyl-CoA <=> Acetyl-CoA. 2 Acetyl-CoA <=> CoA + Acetoacetyl-CoA (R00238, EC 2.3.1.9). Catalysed by acetyl-CoA C-acetyltransferase: RSP_0745, RSP_1354, RSP_2197, RSP_3184.
* Hexadecanoic acid => Palmitoyl-CoA. ATP + Hexadecanoic acid + CoA <=> AMP + Palmitoyl-CoA + Diphosphate (R01280, EC 6.2.1.3). Catalysed by long-chain-fatty-acid---CoA ligase: RSP_2279.
* Hexadecanoyl-[acp] => 3-Oxostearoyl-[acp]. Hexadecanoyl-[acp] + Malonyl-[acyl-carrier protein] <=> 3-Oxostearoyl-[acp] + Acyl-carrier protein + CO2 (R07762, EC 2.3.1.179, 2.3.1.41). Catalysed by 3-oxoacyl-[acyl-carrier-protein] synthase I: fabB, RSP_3468; 3-oxoacyl-[acyl-carrier-protein] synthase II: fabF.
* 3-Oxostearoyl-[acp] => (3R)-3-Hydroxyoctadecanoyl-[acyl-carrier protein]. 3-Oxostearoyl-[acp] + NADPH + H+ <=> (3R)-3-Hydroxyoctadecanoyl-[acyl-carrier protein] + NADP+ (R07763, EC 1.1.1.100). Catalysed by 3-oxoacyl-[acyl-carrier protein] reductase: RSP_0610, RSP_2371, fabG, fabG1, RSP_3062, RSP_3440.
* (3R)-3-Hydroxyoctadecanoyl-[acyl-carrier protein] => (2E)-Octadecenoyl-[acp]. (3R)-3-Hydroxyoctadecanoyl-[acyl-carrier protein] <=> (2E)-Octadecenoyl-[acp] + H2O (R07764, EC 2.3.1.-, 4.2.1.-). Catalysed by 3-hydroxyacyl-[acyl-carrier-protein] dehydratase: fabZ.
* (2E)-Octadecenoyl-[acp] => Octadecanoyl-[acyl-carrier protein]. (2E)-Octadecenoyl-[acp] + NADH + H+ <=> Octadecanoyl-[acyl-carrier protein] + NAD+ (R07765, EC 1.3.1.9). Catalysed by enoyl-[acyl-carrier protein] reductase I: RSP_1256, fabI1, fabI.

## Modules complete in this genome
* beta-Oxidation, acyl-CoA synthesis (M00086)
* Fatty acid biosynthesis, initiation (M00082)
* Fatty acid biosynthesis, elongation (M00083)

## Related pathways
* Citrate cycle (TCA cycle)
